The Consensus Genome-Scale Metabolic Model of Yeast (hongzhonglu/digital_cell_course): SLIME reaction (part 1 of 2)
Organism: Saccharomyces cerevisiae S288C
188 reactions.

reaction | equation | compartment | EC | gene rule | PMID
r_1449: inositol-P-ceramide B' (C24) [Golgi] SLIME rxn | inositol-P-ceramide B' (C24) [Golgi] => 0.910264 inositol-P-ceramide backbone [Golgi] + 0.284483 C18:0 chain [cytoplasm] + 0.368644 C24:0 chain [cytoplasm] | several | - | - | -
r_4065: lipid chain pseudoreaction | 0.00808584 C16:0 chain + 0.0237302 C16:1 chain + 0.00226632 C18:0 chain + 0.00870664 C18:1 chain => lipid chain | cytoplasm | - | - | -
r_1450: inositol-P-ceramide B' (C26) [Golgi] SLIME rxn | inositol-P-ceramide B' (C26) [Golgi] => 0.938317 inositol-P-ceramide backbone [Golgi] + 0.284483 C18:0 chain [cytoplasm] + 0.396698 C26:0 chain [cytoplasm] | several | - | - | -
r_1451: inositol-P-ceramide C (C24) [Golgi] SLIME rxn | inositol-P-ceramide C (C24) [Golgi] => 0.926263 inositol-P-ceramide backbone [Golgi] + 0.284483 C18:0 chain [cytoplasm] + 0.368644 C24:0 chain [cytoplasm] | several | - | - | -
r_1452: inositol-P-ceramide C (C26) [Golgi] SLIME rxn | inositol-P-ceramide C (C26) [Golgi] => 0.954317 inositol-P-ceramide backbone [Golgi] + 0.284483 C18:0 chain [cytoplasm] + 0.396698 C26:0 chain [cytoplasm] | several | - | - | -
r_1453: inositol-P-ceramide A (C24) [Golgi] SLIME rxn | inositol-P-ceramide A (C24) [Golgi] => 0.894264 inositol-P-ceramide backbone [Golgi] + 0.284483 C18:0 chain [cytoplasm] + 0.368644 C24:0 chain [cytoplasm] | several | - | - | -
r_1454: inositol-P-ceramide A (C26) [Golgi] SLIME rxn | inositol-P-ceramide A (C26) [Golgi] => 0.922318 inositol-P-ceramide backbone [Golgi] + 0.284483 C18:0 chain [cytoplasm] + 0.396698 C26:0 chain [cytoplasm] | several | - | - | -
r_1455: inositol-P-ceramide B (C24) [Golgi] SLIME rxn | inositol-P-ceramide B (C24) [Golgi] => 0.910264 inositol-P-ceramide backbone [Golgi] + 0.284483 C18:0 chain [cytoplasm] + 0.368644 C24:0 chain [cytoplasm] | several | - | - | -
r_1456: inositol-P-ceramide B (C26) [Golgi] SLIME rxn | inositol-P-ceramide B (C26) [Golgi] => 0.938317 inositol-P-ceramide backbone [Golgi] + 0.284483 C18:0 chain [cytoplasm] + 0.396698 C26:0 chain [cytoplasm] | several | - | - | -
r_1457: inositol-P-ceramide D (C24) [Golgi] SLIME rxn | inositol-P-ceramide D (C24) [Golgi] => 0.942262 inositol-P-ceramide backbone [Golgi] + 0.284483 C18:0 chain [cytoplasm] + 0.368644 C24:0 chain [cytoplasm] | several | - | - | -
r_1458: inositol-P-ceramide D (C26) [Golgi] SLIME rxn | inositol-P-ceramide D (C26) [Golgi] => 0.970316 inositol-P-ceramide backbone [Golgi] + 0.284483 C18:0 chain [cytoplasm] + 0.396698 C26:0 chain [cytoplasm] | several | - | - | -
r_1479: inositol phosphomannosylinositol phosphoceramide A (C24) [Golgi] SLIME rxn | inositol phosphomannosylinositol phosphoceramide A (C24) [Golgi] => 1.29853 inositol phosphomannosylinositol phosphoceramide backbone [Golgi] + 0.284483 C18:0 chain [cytoplasm] + 0.368644 C24:0 chain [cytoplasm] | several | - | - | -
r_1480: inositol phosphomannosylinositol phosphoceramide A (C26) [Golgi] SLIME rxn | inositol phosphomannosylinositol phosphoceramide A (C26) [Golgi] => 1.32658 inositol phosphomannosylinositol phosphoceramide backbone [Golgi] + 0.284483 C18:0 chain [cytoplasm] + 0.396698 C26:0 chain [cytoplasm] | several | - | - | -
r_1481: inositol phosphomannosylinositol phosphoceramide B' (C24) [Golgi] SLIME rxn | inositol phosphomannosylinositol phosphoceramide B' (C24) [Golgi] => 1.31453 inositol phosphomannosylinositol phosphoceramide backbone [Golgi] + 0.284483 C18:0 chain [cytoplasm] + 0.368644 C24:0 chain [cytoplasm] | several | - | - | -
r_1482: inositol phosphomannosylinositol phosphoceramide B' (C26) [Golgi] SLIME rxn | inositol phosphomannosylinositol phosphoceramide B' (C26) [Golgi] => 1.34258 inositol phosphomannosylinositol phosphoceramide backbone [Golgi] + 0.284483 C18:0 chain [cytoplasm] + 0.396698 C26:0 chain [cytoplasm] | several | - | - | -
r_1483: inositol phosphomannosylinositol phosphoceramide B (C24) [Golgi] SLIME rxn | inositol phosphomannosylinositol phosphoceramide B (C24) [Golgi] => 1.31453 inositol phosphomannosylinositol phosphoceramide backbone [Golgi] + 0.284483 C18:0 chain [cytoplasm] + 0.368644 C24:0 chain [cytoplasm] | several | - | - | -
r_1484: inositol phosphomannosylinositol phosphoceramide B (C26) [Golgi] SLIME rxn | inositol phosphomannosylinositol phosphoceramide B (C26) [Golgi] => 1.34258 inositol phosphomannosylinositol phosphoceramide backbone [Golgi] + 0.284483 C18:0 chain [cytoplasm] + 0.396698 C26:0 chain [cytoplasm] | several | - | - | -
r_1485: inositol phosphomannosylinositol phosphoceramide C (C24) [Golgi] SLIME rxn | inositol phosphomannosylinositol phosphoceramide C (C24) [Golgi] => 1.33053 inositol phosphomannosylinositol phosphoceramide backbone [Golgi] + 0.284483 C18:0 chain [cytoplasm] + 0.368644 C24:0 chain [cytoplasm] | several | - | - | -
r_1486: inositol phosphomannosylinositol phosphoceramide C (C26) [Golgi] SLIME rxn | inositol phosphomannosylinositol phosphoceramide C (C26) [Golgi] => 1.35858 inositol phosphomannosylinositol phosphoceramide backbone [Golgi] + 0.284483 C18:0 chain [cytoplasm] + 0.396698 C26:0 chain [cytoplasm] | several | - | - | -
r_1487: inositol phosphomannosylinositol phosphoceramide D (C24) [Golgi] SLIME rxn | inositol phosphomannosylinositol phosphoceramide D (C24) [Golgi] => 1.34653 inositol phosphomannosylinositol phosphoceramide backbone [Golgi] + 0.284483 C18:0 chain [cytoplasm] + 0.368644 C24:0 chain [cytoplasm] | several | - | - | -
r_1488: inositol phosphomannosylinositol phosphoceramide D (C26) [Golgi] SLIME rxn | inositol phosphomannosylinositol phosphoceramide D (C26) [Golgi] => 1.37458 inositol phosphomannosylinositol phosphoceramide backbone [Golgi] + 0.284483 C18:0 chain [cytoplasm] + 0.396698 C26:0 chain [cytoplasm] | several | - | - | -
r_1509: mannosylinositol phosphorylceramide B' (C24) [Golgi] SLIME rxn | mannosylinositol phosphorylceramide B' (C24) [Golgi] => 1.07241 mannosylinositol phosphorylceramide backbone [Golgi] + 0.284483 C18:0 chain [cytoplasm] + 0.368644 C24:0 chain [cytoplasm] | several | - | - | -
r_1510: mannosylinositol phosphorylceramide B' (C26) [Golgi] SLIME rxn | mannosylinositol phosphorylceramide B' (C26) [Golgi] => 1.10046 mannosylinositol phosphorylceramide backbone [Golgi] + 0.284483 C18:0 chain [cytoplasm] + 0.396698 C26:0 chain [cytoplasm] | several | - | - | -
r_1511: mannosylinositol phosphorylceramide C (C24) [Golgi] SLIME rxn | mannosylinositol phosphorylceramide C (C24) [Golgi] => 1.08841 mannosylinositol phosphorylceramide backbone [Golgi] + 0.284483 C18:0 chain [cytoplasm] + 0.368644 C24:0 chain [cytoplasm] | several | - | - | -
r_1512: mannosylinositol phosphorylceramide C (C26) [Golgi] SLIME rxn | mannosylinositol phosphorylceramide C (C26) [Golgi] => 1.11646 mannosylinositol phosphorylceramide backbone [Golgi] + 0.284483 C18:0 chain [cytoplasm] + 0.396698 C26:0 chain [cytoplasm] | several | - | - | -
r_1513: mannosylinositol phosphorylceramide A (C24) [Golgi] SLIME rxn | mannosylinositol phosphorylceramide A (C24) [Golgi] => 1.05641 mannosylinositol phosphorylceramide backbone [Golgi] + 0.284483 C18:0 chain [cytoplasm] + 0.368644 C24:0 chain [cytoplasm] | several | - | - | -
r_1514: mannosylinositol phosphorylceramide A (C26) [Golgi] SLIME rxn | mannosylinositol phosphorylceramide A (C26) [Golgi] => 1.08446 mannosylinositol phosphorylceramide backbone [Golgi] + 0.284483 C18:0 chain [cytoplasm] + 0.396698 C26:0 chain [cytoplasm] | several | - | - | -
r_1515: mannosylinositol phosphorylceramide B (C24) [Golgi] SLIME rxn | mannosylinositol phosphorylceramide B (C24) [Golgi] => 1.07241 mannosylinositol phosphorylceramide backbone [Golgi] + 0.284483 C18:0 chain [cytoplasm] + 0.368644 C24:0 chain [cytoplasm] | several | - | - | -
r_1516: mannosylinositol phosphorylceramide B (C26) [Golgi] SLIME rxn | mannosylinositol phosphorylceramide B (C26) [Golgi] => 1.10046 mannosylinositol phosphorylceramide backbone [Golgi] + 0.284483 C18:0 chain [cytoplasm] + 0.396698 C26:0 chain [cytoplasm] | several | - | - | -
r_1517: mannosylinositol phosphorylceramide D (C24) [Golgi] SLIME rxn | mannosylinositol phosphorylceramide D (C24) [Golgi] => 1.1044 mannosylinositol phosphorylceramide backbone [Golgi] + 0.284483 C18:0 chain [cytoplasm] + 0.368644 C24:0 chain [cytoplasm] | several | - | - | -
r_1518: mannosylinositol phosphorylceramide D (C26) [Golgi] SLIME rxn | mannosylinositol phosphorylceramide D (C26) [Golgi] => 1.13246 mannosylinositol phosphorylceramide backbone [Golgi] + 0.284483 C18:0 chain [cytoplasm] + 0.396698 C26:0 chain [cytoplasm] | several | - | - | -
r_3963: 1-phosphatidyl-1D-myo-inositol (1-16:0, 2-16:1) [cytoplasm] SLIME rxn | 1-phosphatidyl-1D-myo-inositol (1-16:0, 2-16:1) => 0.809028 1-phosphatidyl-1D-myo-inositol backbone + 0.256429 C16:0 chain + 0.254413 C16:1 chain | cytoplasm | - | - | -
r_4063: lipid backbone pseudoreaction | 0.0069103 1-phosphatidyl-1D-myo-inositol backbone + 0.0265829 ergosterol + 0.0068058 ergosterol ester backbone + 0.0014801 fatty acid backbone + 0.0059508 phosphatidyl-L-serine backbone + 0.025783 phosphatidylcholine backbone + 0.0069293 phosphatidylethanolamine backbone + 0.0068571 triglyceride backbone => lipid backbone | cytoplasm | - | - | -
r_3964: 1-phosphatidyl-1D-myo-inositol (1-16:1, 2-16:1) [cytoplasm] SLIME rxn | 1-phosphatidyl-1D-myo-inositol (1-16:1, 2-16:1) => 0.807012 1-phosphatidyl-1D-myo-inositol backbone + 0.508826 C16:1 chain | cytoplasm | - | - | -
r_3965: 1-phosphatidyl-1D-myo-inositol (1-18:0, 2-16:1) [cytoplasm] SLIME rxn | 1-phosphatidyl-1D-myo-inositol (1-18:0, 2-16:1) => 0.837082 1-phosphatidyl-1D-myo-inositol backbone + 0.254413 C16:1 chain + 0.284483 C18:0 chain | cytoplasm | - | - | -
r_3966: 1-phosphatidyl-1D-myo-inositol (1-18:1, 2-16:1) [cytoplasm] SLIME rxn | 1-phosphatidyl-1D-myo-inositol (1-18:1, 2-16:1) => 0.835066 1-phosphatidyl-1D-myo-inositol backbone + 0.254413 C16:1 chain + 0.282467 C18:1 chain | cytoplasm | - | - | -
r_3967: 1-phosphatidyl-1D-myo-inositol (1-16:0, 2-18:1) [cytoplasm] SLIME rxn | 1-phosphatidyl-1D-myo-inositol (1-16:0, 2-18:1) => 0.837082 1-phosphatidyl-1D-myo-inositol backbone + 0.256429 C16:0 chain + 0.282467 C18:1 chain | cytoplasm | - | - | -
r_3968: 1-phosphatidyl-1D-myo-inositol (1-16:1, 2-18:1) [cytoplasm] SLIME rxn | 1-phosphatidyl-1D-myo-inositol (1-16:1, 2-18:1) => 0.835066 1-phosphatidyl-1D-myo-inositol backbone + 0.254413 C16:1 chain + 0.282467 C18:1 chain | cytoplasm | - | - | -
r_3969: 1-phosphatidyl-1D-myo-inositol (1-18:0, 2-18:1) [cytoplasm] SLIME rxn | 1-phosphatidyl-1D-myo-inositol (1-18:0, 2-18:1) => 0.865136 1-phosphatidyl-1D-myo-inositol backbone + 0.284483 C18:0 chain + 0.282467 C18:1 chain | cytoplasm | - | - | -
r_3970: 1-phosphatidyl-1D-myo-inositol (1-18:1, 2-18:1) [cytoplasm] SLIME rxn | 1-phosphatidyl-1D-myo-inositol (1-18:1, 2-18:1) => 0.86312 1-phosphatidyl-1D-myo-inositol backbone + 0.564934 C18:1 chain | cytoplasm | - | - | -
r_3971: ergosteryl palmitoleate [endoplasmic reticulum membrane] SLIME rxn | ergosteryl palmitoleate [endoplasmic reticulum membrane] => 0.633054 ergosterol ester backbone [endoplasmic reticulum membrane] + 0.254413 C16:1 chain [cytoplasm] | several | - | - | -
r_3972: ergosteryl oleate [endoplasmic reticulum membrane] SLIME rxn | ergosteryl oleate [endoplasmic reticulum membrane] => 0.661108 ergosterol ester backbone [endoplasmic reticulum membrane] + 0.282467 C18:1 chain [cytoplasm] | several | - | - | -
r_3975: palmitate [cytoplasm] SLIME rxn | palmitate => 0.255421 fatty acid backbone + 0.256429 C16:0 chain | cytoplasm | - | - | -
r_3976: palmitoleate [cytoplasm] SLIME rxn | palmitoleate => 0.253405 fatty acid backbone + 0.254413 C16:1 chain | cytoplasm | - | - | -
r_3977: stearate [cytoplasm] SLIME rxn | stearate => 0.283475 fatty acid backbone + 0.284483 C18:0 chain | cytoplasm | - | - | -
r_3978: oleate [cytoplasm] SLIME rxn | oleate => 0.281459 fatty acid backbone + 0.282467 C18:1 chain | cytoplasm | - | - | -
r_3979: phosphatidyl-L-serine (1-16:0, 2-16:1) [endoplasmic reticulum membrane] SLIME rxn | phosphatidyl-L-serine (1-16:0, 2-16:1) [endoplasmic reticulum membrane] => 0.733964 phosphatidyl-L-serine backbone [endoplasmic reticulum membrane] + 0.256429 C16:0 chain [cytoplasm] + 0.254413 C16:1 chain [cytoplasm] | several | - | - | -
r_3980: phosphatidyl-L-serine (1-16:1, 2-16:1) [endoplasmic reticulum membrane] SLIME rxn | phosphatidyl-L-serine (1-16:1, 2-16:1) [endoplasmic reticulum membrane] => 0.731948 phosphatidyl-L-serine backbone [endoplasmic reticulum membrane] + 0.508826 C16:1 chain [cytoplasm] | several | - | - | -
r_3981: phosphatidyl-L-serine (1-18:0, 2-16:1) [endoplasmic reticulum membrane] SLIME rxn | phosphatidyl-L-serine (1-18:0, 2-16:1) [endoplasmic reticulum membrane] => 0.762018 phosphatidyl-L-serine backbone [endoplasmic reticulum membrane] + 0.254413 C16:1 chain [cytoplasm] + 0.284483 C18:0 chain [cytoplasm] | several | - | - | -
r_3982: phosphatidyl-L-serine (1-18:1, 2-16:1) [endoplasmic reticulum membrane] SLIME rxn | phosphatidyl-L-serine (1-18:1, 2-16:1) [endoplasmic reticulum membrane] => 0.760002 phosphatidyl-L-serine backbone [endoplasmic reticulum membrane] + 0.254413 C16:1 chain [cytoplasm] + 0.282467 C18:1 chain [cytoplasm] | several | - | - | -
r_3983: phosphatidyl-L-serine (1-16:0, 2-18:1) [endoplasmic reticulum membrane] SLIME rxn | phosphatidyl-L-serine (1-16:0, 2-18:1) [endoplasmic reticulum membrane] => 0.762018 phosphatidyl-L-serine backbone [endoplasmic reticulum membrane] + 0.256429 C16:0 chain [cytoplasm] + 0.282467 C18:1 chain [cytoplasm] | several | - | - | -
r_3984: phosphatidyl-L-serine (1-16:1, 2-18:1) [endoplasmic reticulum membrane] SLIME rxn | phosphatidyl-L-serine (1-16:1, 2-18:1) [endoplasmic reticulum membrane] => 0.760002 phosphatidyl-L-serine backbone [endoplasmic reticulum membrane] + 0.254413 C16:1 chain [cytoplasm] + 0.282467 C18:1 chain [cytoplasm] | several | - | - | -
r_3985: phosphatidyl-L-serine (1-18:0, 2-18:1) [endoplasmic reticulum membrane] SLIME rxn | phosphatidyl-L-serine (1-18:0, 2-18:1) [endoplasmic reticulum membrane] => 0.790072 phosphatidyl-L-serine backbone [endoplasmic reticulum membrane] + 0.284483 C18:0 chain [cytoplasm] + 0.282467 C18:1 chain [cytoplasm] | several | - | - | -
r_3986: phosphatidyl-L-serine (1-18:1, 2-18:1) [endoplasmic reticulum membrane] SLIME rxn | phosphatidyl-L-serine (1-18:1, 2-18:1) [endoplasmic reticulum membrane] => 0.788056 phosphatidyl-L-serine backbone [endoplasmic reticulum membrane] + 0.564934 C18:1 chain [cytoplasm] | several | - | - | -
r_3988: phosphatidylcholine (1-16:0, 2-16:1) [endoplasmic reticulum membrane] SLIME rxn | phosphatidylcholine (1-16:0, 2-16:1) [endoplasmic reticulum membrane] => 0.732035 phosphatidylcholine backbone [endoplasmic reticulum membrane] + 0.256429 C16:0 chain [cytoplasm] + 0.254413 C16:1 chain [cytoplasm] | several | - | - | -
r_3989: phosphatidylcholine (1-16:1, 2-16:1) [endoplasmic reticulum membrane] SLIME rxn | phosphatidylcholine (1-16:1, 2-16:1) [endoplasmic reticulum membrane] => 0.730019 phosphatidylcholine backbone [endoplasmic reticulum membrane] + 0.508826 C16:1 chain [cytoplasm] | several | - | - | -
r_3990: phosphatidylcholine (1-18:0, 2-16:1) [endoplasmic reticulum membrane] SLIME rxn | phosphatidylcholine (1-18:0, 2-16:1) [endoplasmic reticulum membrane] => 0.744089 phosphatidylcholine backbone [endoplasmic reticulum membrane] + 0.254413 C16:1 chain [cytoplasm] + 0.284483 C18:0 chain [cytoplasm] | several | - | - | -
r_3991: phosphatidylcholine (1-18:1, 2-16:1) [endoplasmic reticulum membrane] SLIME rxn | phosphatidylcholine (1-18:1, 2-16:1) [endoplasmic reticulum membrane] => 0.742074 phosphatidylcholine backbone [endoplasmic reticulum membrane] + 0.254413 C16:1 chain [cytoplasm] + 0.282467 C18:1 chain [cytoplasm] | several | - | - | -
r_3992: phosphatidylcholine (1-16:0, 2-18:1) [endoplasmic reticulum membrane] SLIME rxn | phosphatidylcholine (1-16:0, 2-18:1) [endoplasmic reticulum membrane] => 0.760089 phosphatidylcholine backbone [endoplasmic reticulum membrane] + 0.256429 C16:0 chain [cytoplasm] + 0.282467 C18:1 chain [cytoplasm] | several | - | - | -
r_3993: phosphatidylcholine (1-16:1, 2-18:1) [endoplasmic reticulum membrane] SLIME rxn | phosphatidylcholine (1-16:1, 2-18:1) [endoplasmic reticulum membrane] => 0.758073 phosphatidylcholine backbone [endoplasmic reticulum membrane] + 0.254413 C16:1 chain [cytoplasm] + 0.282467 C18:1 chain [cytoplasm] | several | - | - | -
r_3994: phosphatidylcholine (1-18:0, 2-18:1) [endoplasmic reticulum membrane] SLIME rxn | phosphatidylcholine (1-18:0, 2-18:1) [endoplasmic reticulum membrane] => 0.772143 phosphatidylcholine backbone [endoplasmic reticulum membrane] + 0.284483 C18:0 chain [cytoplasm] + 0.282467 C18:1 chain [cytoplasm] | several | - | - | -
r_3995: phosphatidylcholine (1-18:1, 2-18:1) [endoplasmic reticulum membrane] SLIME rxn | phosphatidylcholine (1-18:1, 2-18:1) [endoplasmic reticulum membrane] => 0.770127 phosphatidylcholine backbone [endoplasmic reticulum membrane] + 0.564934 C18:1 chain [cytoplasm] | several | - | - | -
r_3997: phosphatidylethanolamine (1-16:0, 2-16:1) [endoplasmic reticulum membrane] SLIME rxn | phosphatidylethanolamine (1-16:0, 2-16:1) [endoplasmic reticulum membrane] => 0.689954 phosphatidylethanolamine backbone [endoplasmic reticulum membrane] + 0.256429 C16:0 chain [cytoplasm] + 0.254413 C16:1 chain [cytoplasm] | several | - | - | -
r_3998: phosphatidylethanolamine (1-16:1, 2-16:1) [endoplasmic reticulum membrane] SLIME rxn | phosphatidylethanolamine (1-16:1, 2-16:1) [endoplasmic reticulum membrane] => 0.687939 phosphatidylethanolamine backbone [endoplasmic reticulum membrane] + 0.508826 C16:1 chain [cytoplasm] | several | - | - | -
r_3999: phosphatidylethanolamine (1-18:0, 2-16:1) [endoplasmic reticulum membrane] SLIME rxn | phosphatidylethanolamine (1-18:0, 2-16:1) [endoplasmic reticulum membrane] => 0.718008 phosphatidylethanolamine backbone [endoplasmic reticulum membrane] + 0.254413 C16:1 chain [cytoplasm] + 0.284483 C18:0 chain [cytoplasm] | several | - | - | -
r_4000: phosphatidylethanolamine (1-18:1, 2-16:1) [endoplasmic reticulum membrane] SLIME rxn | phosphatidylethanolamine (1-18:1, 2-16:1) [endoplasmic reticulum membrane] => 0.715992 phosphatidylethanolamine backbone [endoplasmic reticulum membrane] + 0.254413 C16:1 chain [cytoplasm] + 0.282467 C18:1 chain [cytoplasm] | several | - | - | -
r_4001: phosphatidylethanolamine (1-16:0, 2-18:1) [endoplasmic reticulum membrane] SLIME rxn | phosphatidylethanolamine (1-16:0, 2-18:1) [endoplasmic reticulum membrane] => 0.718008 phosphatidylethanolamine backbone [endoplasmic reticulum membrane] + 0.256429 C16:0 chain [cytoplasm] + 0.282467 C18:1 chain [cytoplasm] | several | - | - | -
r_4002: phosphatidylethanolamine (1-16:1, 2-18:1) [endoplasmic reticulum membrane] SLIME rxn | phosphatidylethanolamine (1-16:1, 2-18:1) [endoplasmic reticulum membrane] => 0.715992 phosphatidylethanolamine backbone [endoplasmic reticulum membrane] + 0.254413 C16:1 chain [cytoplasm] + 0.282467 C18:1 chain [cytoplasm] | several | - | - | -
r_4003: phosphatidylethanolamine (1-18:0, 2-18:1) [endoplasmic reticulum membrane] SLIME rxn | phosphatidylethanolamine (1-18:0, 2-18:1) [endoplasmic reticulum membrane] => 0.746062 phosphatidylethanolamine backbone [endoplasmic reticulum membrane] + 0.284483 C18:0 chain [cytoplasm] + 0.282467 C18:1 chain [cytoplasm] | several | - | - | -
r_4004: phosphatidylethanolamine (1-18:1, 2-18:1) [endoplasmic reticulum membrane] SLIME rxn | phosphatidylethanolamine (1-18:1, 2-18:1) [endoplasmic reticulum membrane] => 0.744046 phosphatidylethanolamine backbone [endoplasmic reticulum membrane] + 0.564934 C18:1 chain [cytoplasm] | several | - | - | -
r_4006: triglyceride (1-16:0, 2-16:1, 3-16:0) [endoplasmic reticulum membrane] SLIME rxn | triglyceride (1-16:0, 2-16:1, 3-16:0) [endoplasmic reticulum membrane] => 0.80532 triglyceride backbone [endoplasmic reticulum membrane] + 0.512858 C16:0 chain [cytoplasm] + 0.254413 C16:1 chain [cytoplasm] | several | - | - | -
r_4007: triglyceride (1-16:0, 2-18:1, 3-16:0) [endoplasmic reticulum membrane] SLIME rxn | triglyceride (1-16:0, 2-18:1, 3-16:0) [endoplasmic reticulum membrane] => 0.833373 triglyceride backbone [endoplasmic reticulum membrane] + 0.512858 C16:0 chain [cytoplasm] + 0.282467 C18:1 chain [cytoplasm] | several | - | - | -
r_4008: triglyceride (1-16:1, 2-16:1, 3-16:0) [endoplasmic reticulum membrane] SLIME rxn | triglyceride (1-16:1, 2-16:1, 3-16:0) [endoplasmic reticulum membrane] => 0.803304 triglyceride backbone [endoplasmic reticulum membrane] + 0.256429 C16:0 chain [cytoplasm] + 0.508826 C16:1 chain [cytoplasm] | several | - | - | -
r_4009: triglyceride (1-16:1, 2-18:1, 3-16:0) [endoplasmic reticulum membrane] SLIME rxn | triglyceride (1-16:1, 2-18:1, 3-16:0) [endoplasmic reticulum membrane] => 0.831358 triglyceride backbone [endoplasmic reticulum membrane] + 0.256429 C16:0 chain [cytoplasm] + 0.254413 C16:1 chain [cytoplasm] + 0.282467 C18:1 chain [cytoplasm] | several | - | - | -
r_4010: triglyceride (1-18:0, 2-16:1, 3-16:0) [endoplasmic reticulum membrane] SLIME rxn | triglyceride (1-18:0, 2-16:1, 3-16:0) [endoplasmic reticulum membrane] => 0.833373 triglyceride backbone [endoplasmic reticulum membrane] + 0.256429 C16:0 chain [cytoplasm] + 0.254413 C16:1 chain [cytoplasm] + 0.284483 C18:0 chain [cytoplasm] | several | - | - | -
r_4011: triglyceride (1-18:0, 2-18:1, 3-16:0) [endoplasmic reticulum membrane] SLIME rxn | triglyceride (1-18:0, 2-18:1, 3-16:0) [endoplasmic reticulum membrane] => 0.861427 triglyceride backbone [endoplasmic reticulum membrane] + 0.256429 C16:0 chain [cytoplasm] + 0.284483 C18:0 chain [cytoplasm] + 0.282467 C18:1 chain [cytoplasm] | several | - | - | -
r_4012: triglyceride (1-18:1, 2-16:1, 3-16:0) [endoplasmic reticulum membrane] SLIME rxn | triglyceride (1-18:1, 2-16:1, 3-16:0) [endoplasmic reticulum membrane] => 0.831358 triglyceride backbone [endoplasmic reticulum membrane] + 0.256429 C16:0 chain [cytoplasm] + 0.254413 C16:1 chain [cytoplasm] + 0.282467 C18:1 chain [cytoplasm] | several | - | - | -
r_4013: triglyceride (1-18:1, 2-18:1, 3-16:0) [endoplasmic reticulum membrane] SLIME rxn | triglyceride (1-18:1, 2-18:1, 3-16:0) [endoplasmic reticulum membrane] => 0.859411 triglyceride backbone [endoplasmic reticulum membrane] + 0.256429 C16:0 chain [cytoplasm] + 0.564934 C18:1 chain [cytoplasm] | several | - | - | -
r_4014: triglyceride (1-16:0, 2-16:1, 3-16:1) [endoplasmic reticulum membrane] SLIME rxn | triglyceride (1-16:0, 2-16:1, 3-16:1) [endoplasmic reticulum membrane] => 0.803304 triglyceride backbone [endoplasmic reticulum membrane] + 0.256429 C16:0 chain [cytoplasm] + 0.508826 C16:1 chain [cytoplasm] | several | - | - | -
r_4015: triglyceride (1-16:0, 2-18:1, 3-16:1) [endoplasmic reticulum membrane] SLIME rxn | triglyceride (1-16:0, 2-18:1, 3-16:1) [endoplasmic reticulum membrane] => 0.831358 triglyceride backbone [endoplasmic reticulum membrane] + 0.256429 C16:0 chain [cytoplasm] + 0.254413 C16:1 chain [cytoplasm] + 0.282467 C18:1 chain [cytoplasm] | several | - | - | -
r_4016: triglyceride (1-16:1, 2-16:1, 3-16:1) [endoplasmic reticulum membrane] SLIME rxn | triglyceride (1-16:1, 2-16:1, 3-16:1) [endoplasmic reticulum membrane] => 0.801288 triglyceride backbone [endoplasmic reticulum membrane] + 0.763239 C16:1 chain [cytoplasm] | several | - | - | -
r_4017: triglyceride (1-16:1, 2-18:1, 3-16:1) [endoplasmic reticulum membrane] SLIME rxn | triglyceride (1-16:1, 2-18:1, 3-16:1) [endoplasmic reticulum membrane] => 0.829342 triglyceride backbone [endoplasmic reticulum membrane] + 0.508826 C16:1 chain [cytoplasm] + 0.282467 C18:1 chain [cytoplasm] | several | - | - | -
r_4018: triglyceride (1-18:0, 2-16:1, 3-16:1) [endoplasmic reticulum membrane] SLIME rxn | triglyceride (1-18:0, 2-16:1, 3-16:1) [endoplasmic reticulum membrane] => 0.831358 triglyceride backbone [endoplasmic reticulum membrane] + 0.508826 C16:1 chain [cytoplasm] + 0.284483 C18:0 chain [cytoplasm] | several | - | - | -
r_4019: triglyceride (1-18:0, 2-18:1, 3-16:1) [endoplasmic reticulum membrane] SLIME rxn | triglyceride (1-18:0, 2-18:1, 3-16:1) [endoplasmic reticulum membrane] => 0.859411 triglyceride backbone [endoplasmic reticulum membrane] + 0.254413 C16:1 chain [cytoplasm] + 0.284483 C18:0 chain [cytoplasm] + 0.282467 C18:1 chain [cytoplasm] | several | - | - | -
r_4020: triglyceride (1-18:1, 2-16:1, 3-16:1) [endoplasmic reticulum membrane] SLIME rxn | triglyceride (1-18:1, 2-16:1, 3-16:1) [endoplasmic reticulum membrane] => 0.829342 triglyceride backbone [endoplasmic reticulum membrane] + 0.508826 C16:1 chain [cytoplasm] + 0.282467 C18:1 chain [cytoplasm] | several | - | - | -
r_4021: triglyceride (1-18:1, 2-18:1, 3-16:1) [endoplasmic reticulum membrane] SLIME rxn | triglyceride (1-18:1, 2-18:1, 3-16:1) [endoplasmic reticulum membrane] => 0.857395 triglyceride backbone [endoplasmic reticulum membrane] + 0.254413 C16:1 chain [cytoplasm] + 0.564934 C18:1 chain [cytoplasm] | several | - | - | -
r_4022: triglyceride (1-16:0, 2-16:1, 3-18:0) [endoplasmic reticulum membrane] SLIME rxn | triglyceride (1-16:0, 2-16:1, 3-18:0) [endoplasmic reticulum membrane] => 0.833373 triglyceride backbone [endoplasmic reticulum membrane] + 0.256429 C16:0 chain [cytoplasm] + 0.254413 C16:1 chain [cytoplasm] + 0.284483 C18:0 chain [cytoplasm] | several | - | - | -
r_4023: triglyceride (1-16:0, 2-18:1, 3-18:0) [endoplasmic reticulum membrane] SLIME rxn | triglyceride (1-16:0, 2-18:1, 3-18:0) [endoplasmic reticulum membrane] => 0.861427 triglyceride backbone [endoplasmic reticulum membrane] + 0.256429 C16:0 chain [cytoplasm] + 0.284483 C18:0 chain [cytoplasm] + 0.282467 C18:1 chain [cytoplasm] | several | - | - | -
r_4024: triglyceride (1-16:1, 2-16:1, 3-18:0) [endoplasmic reticulum membrane] SLIME rxn | triglyceride (1-16:1, 2-16:1, 3-18:0) [endoplasmic reticulum membrane] => 0.831358 triglyceride backbone [endoplasmic reticulum membrane] + 0.508826 C16:1 chain [cytoplasm] + 0.284483 C18:0 chain [cytoplasm] | several | - | - | -
r_4025: triglyceride (1-16:1, 2-18:1, 3-18:0) [endoplasmic reticulum membrane] SLIME rxn | triglyceride (1-16:1, 2-18:1, 3-18:0) [endoplasmic reticulum membrane] => 0.859411 triglyceride backbone [endoplasmic reticulum membrane] + 0.254413 C16:1 chain [cytoplasm] + 0.284483 C18:0 chain [cytoplasm] + 0.282467 C18:1 chain [cytoplasm] | several | - | - | -
r_4026: triglyceride (1-18:0, 2-16:1, 3-18:0) [endoplasmic reticulum membrane] SLIME rxn | triglyceride (1-18:0, 2-16:1, 3-18:0) [endoplasmic reticulum membrane] => 0.861427 triglyceride backbone [endoplasmic reticulum membrane] + 0.254413 C16:1 chain [cytoplasm] + 0.568965 C18:0 chain [cytoplasm] | several | - | - | -
r_4027: triglyceride (1-18:0, 2-18:1, 3-18:0) [endoplasmic reticulum membrane] SLIME rxn | triglyceride (1-18:0, 2-18:1, 3-18:0) [endoplasmic reticulum membrane] => 0.889481 triglyceride backbone [endoplasmic reticulum membrane] + 0.568965 C18:0 chain [cytoplasm] + 0.282467 C18:1 chain [cytoplasm] | several | - | - | -
r_4028: triglyceride (1-18:1, 2-16:1, 3-18:0) [endoplasmic reticulum membrane] SLIME rxn | triglyceride (1-18:1, 2-16:1, 3-18:0) [endoplasmic reticulum membrane] => 0.859411 triglyceride backbone [endoplasmic reticulum membrane] + 0.254413 C16:1 chain [cytoplasm] + 0.284483 C18:0 chain [cytoplasm] + 0.282467 C18:1 chain [cytoplasm] | several | - | - | -
r_4029: triglyceride (1-18:1, 2-18:1, 3-18:0) [endoplasmic reticulum membrane] SLIME rxn | triglyceride (1-18:1, 2-18:1, 3-18:0) [endoplasmic reticulum membrane] => 0.887465 triglyceride backbone [endoplasmic reticulum membrane] + 0.284483 C18:0 chain [cytoplasm] + 0.564934 C18:1 chain [cytoplasm] | several | - | - | -
r_4030: triglyceride (1-16:0, 2-16:1, 3-18:1) [endoplasmic reticulum membrane] SLIME rxn | triglyceride (1-16:0, 2-16:1, 3-18:1) [endoplasmic reticulum membrane] => 0.831358 triglyceride backbone [endoplasmic reticulum membrane] + 0.256429 C16:0 chain [cytoplasm] + 0.254413 C16:1 chain [cytoplasm] + 0.282467 C18:1 chain [cytoplasm] | several | - | - | -
r_4031: triglyceride (1-16:0, 2-18:1, 3-18:1) [endoplasmic reticulum membrane] SLIME rxn | triglyceride (1-16:0, 2-18:1, 3-18:1) [endoplasmic reticulum membrane] => 0.859411 triglyceride backbone [endoplasmic reticulum membrane] + 0.256429 C16:0 chain [cytoplasm] + 0.564934 C18:1 chain [cytoplasm] | several | - | - | -